One subsystem of Borkfalkia_sp904373255_corn_gapFilled_adapted (ParkinsonLab/Chicken_microbiome), a genome-scale metabolic model of an organism or community that the file does not name: 3 reactions and 3 genes.

reaction | equation | compartment | EC | gene rule | PMID
L-Glutamine amidohydrolase | H2O + L-Glutamine => NH3 + L-Glutamate | cytosol | 6.3.5.5, 2.7.2.9 | k141_406_8522_10081 and k141_406_7450_8511 | -
L-Aspartate:tRNAAsn ligase (AMP-forming) | ATP + L-Aspartate + tRNA(Asn) => H+ + AMP + PPi + Asp-tRNA(Asn) | cytosol | 6.1.1.23 | k141_217_2660_3952 | -
L-Aspartate:tRNA(Asp) ligase (AMP-forming) | ATP + L-Aspartate + tRNA(Asp) <=> H+ + AMP + PPi + L-Aspartyl-tRNA(Asp) | cytosol | 6.1.1.23 | k141_217_2660_3952 | -

Genes: k141_406_8522_10081, k141_406_7450_8511, k141_217_2660_3952

Subsystem: L-asparagine biosynthesis III (tRNA-dependent)